Path2Models BMID000000142822: Biosynthesis of unsaturated fatty acids
Organism: Chlamydia trachomatis serovar A (strain A2497)
7 reactions and 4 genes.
The model assigns no subsystems; reactions are grouped by the KEGG pathway of their KEGG reaction, so a group may be only a fragment of its pathway. Arrows are two-way because the pipeline did not curate directions.

1. R07765, EC 1.3.1.93
   H(+) + NADH(2-) + (2E)-Octadecenoyl-[acp] <-> Octadecanoyl-[acyl-carrier protein] + NAD(+)  (intracellular)
   Genes: CTO_0110

2. R07764, EC 4.2.1.134
   H2O + (2E)-Octadecenoyl-[acp] <-> 3-Hydroxyoctadecanoyl-[acp]  (intracellular)
   Genes: CTO_0581

3. R07763, EC 1.1.1.100
   H(+) + 3-Oxostearoyl-[acp] + NADPH <-> 3-Hydroxyoctadecanoyl-[acp] + NADP(+)  (intracellular)
   Genes: CTO_0259

4. R07759, EC 1.1.1.-, 1.1.1.211, 1.1.1.330
   H(+) + 3-oxooctadecanoyl-CoA(4-) + NADPH <-> 3-hydroxyoctadecanoyl-CoA(4-) + NADP(+)  (intracellular)
   Genes: CTO_0259

5. R07762, EC 2.3.1.179, 2.3.1.199, 2.3.1.41
   CO(2) + 3-Oxostearoyl-[acp] + holo-[acyl-carrier protein] <-> carboxyacetyl-[acyl-carrier protein] + palmitoyl-[acyl-carrier protein]  (intracellular)
   Genes: CTO_0840

6. Stearoyl-CoA hydrolase, EC 3.1.2.2, 3.1.2.20
   H2O + stearoyl-CoA(4-) <-> H(+) + CoA + stearate  (intracellular)

7. Palmitoyl-CoA hydrolase, EC 3.1.2.2, 3.1.2.22
   H2O + palmitoyl-CoA <-> H(+) + palmitate + CoA  (intracellular)